One subsystem of AGORA 1.03 Clostridium acetobutylicum ATCC 824, a genome-scale metabolic model of Clostridium acetobutylicum ATCC 824: 9 reactions and 9 genes.

1. Acetyl Coenzyme A C-Acetyltransferase, EC 2.3.1.9
   2 Acetyl-CoA <-> Acetoacetyl-CoA + CoA  (cytosol)
   Genes: g.602.peg.3186 or g.602.peg.2101

2. anthranilate synthase, EC 4.1.3.27
   chorismate + L-glutamine -> anthranilate + L-glutamate(1-) + H+ + pyruvate  (cytosol)
   Genes: 272562.1.peg.3288 or 272562.1.peg.3289

3. anthranilate phosphoribosyltransferase, EC 2.4.2.18
   anthranilate + 5-Phospho-alpha-D-ribose 1-diphosphate -> Diphosphate + N-(5-Phospho-D-ribosyl)anthranilate  (cytosol)
   Genes: 272562.1.peg.3287

4. phosphoribosylanthranilate isomerase, EC 5.3.1.24
   N-(5-Phospho-D-ribosyl)anthranilate <-> 1-(2-Carboxyphenylamino)-1-deoxy-D-ribulose 5-phosphate  (cytosol)
   Genes: 272562.1.peg.3285

5. indole-3-glycerol-phosphate synthase, EC 4.1.1.48
   1-(2-Carboxyphenylamino)-1-deoxy-D-ribulose 5-phosphate + H+ -> C-(3-Indolyl)-glycerol 3-phosphate + CO2 + H2O  (cytosol)
   Genes: 272562.1.peg.3286

6. tryptophan synthase (indoleglycerol phosphate), EC 4.2.1.20
   C-(3-Indolyl)-glycerol 3-phosphate + L-serine -> Glyceraldehyde 3-phosphate + H2O + L-tryptophan  (cytosol)
   Genes: 272562.1.peg.3283 or 272562.1.peg.3284

7. tryptophan synthase (indoleglycerol phosphate), EC 4.1.2.8, 4.2.1.20
   C-(3-Indolyl)-glycerol 3-phosphate -> Glyceraldehyde 3-phosphate + Indole  (cytosol)
   Genes: 272562.1.peg.3283 or 272562.1.peg.3284

8. tryptophan synthase (indole), EC 4.2.1.122, 4.2.1.20
   Indole + L-serine -> H2O + L-tryptophan  (cytosol)
   Genes: 272562.1.peg.3283 or 272562.1.peg.3284

9. anthranilate synthase 2, EC 4.1.3.27
   chorismate + Ammonium -> anthranilate + H2O + H+ + pyruvate  (cytosol)
   Genes: 272562.1.peg.3288 or 272562.1.peg.3289

Subsystem: Tryptophan metabolism